modelSCE_HSA (edkerk/pcSecYeastSpecies): Reactions with no subsystem (part 108 of 132)
Organism: Saccharomyces cerevisiae S288C
21267 reactions and 874 genes.

18861. r_YMR108W_peptide_translation
   2754 H2O + 1377 ATP + 1377 GTP + 65 Ala-tRNA(Ala) + 30 Arg-tRNA(Arg) + 30 Asn-tRNA(Asn) + 32 Asp-tRNA(Asp) + 3 Cys-tRNA(Cys) + 32 Gln-tRNA(Gln) + 39 Glu-tRNA(Glu) + 54 Gly-tRNA(Gly) + 16 His-tRNA(His) + 37 Ile-tRNA(Ile) + 52 Leu-tRNA(Leu) + 45 Lys-tRNA(Lys) + 22 Met-tRNA(Met) + 27 Phe-tRNA(Phe) + 44 Pro-tRNA(Pro) + 42 Ser-tRNA(Ser) + 43 Thr-tRNA(Thr) + 7 Trp-tRNA(Trp) + 14 Tyr-tRNA(Tyr) + 54 Val-tRNA(Val) → 2754 H+ + 2754 phosphate + 1377 ADP + 1377 GDP + 65 tRNA(Ala) + 30 tRNA(Arg) + 30 tRNA(Asn) + 32 tRNA(Asp) + 3 tRNA(Cys) + 32 tRNA(Gln) + 39 tRNA(Glu) + 54 tRNA(Gly) + 16 tRNA(His) + 37 tRNA(Ile) + 52 tRNA(Leu) + 45 tRNA(Lys) + 22 tRNA(Met) + 27 tRNA(Phe) + 44 tRNA(Pro) + 42 tRNA(Ser) + 43 tRNA(Thr) + 7 tRNA(Trp) + 14 tRNA(Tyr) + 54 tRNA(Val) + YMR108W_peptide  (cytoplasm)

18862. r_YMR110C_peptide_translation
   2134 H2O + 1067 ATP + 1067 GTP + 29 Ala-tRNA(Ala) + 20 Arg-tRNA(Arg) + 29 Asn-tRNA(Asn) + 28 Asp-tRNA(Asp) + 7 Cys-tRNA(Cys) + 13 Gln-tRNA(Gln) + 34 Glu-tRNA(Glu) + 30 Gly-tRNA(Gly) + 11 His-tRNA(His) + 48 Ile-tRNA(Ile) + 48 Leu-tRNA(Leu) + 38 Lys-tRNA(Lys) + 10 Met-tRNA(Met) + 32 Phe-tRNA(Phe) + 31 Pro-tRNA(Pro) + 39 Ser-tRNA(Ser) + 31 Thr-tRNA(Thr) + 4 Trp-tRNA(Trp) + 20 Tyr-tRNA(Tyr) + 31 Val-tRNA(Val) → 2134 H+ + 2134 phosphate + 1067 ADP + 1067 GDP + 29 tRNA(Ala) + 20 tRNA(Arg) + 29 tRNA(Asn) + 28 tRNA(Asp) + 7 tRNA(Cys) + 13 tRNA(Gln) + 34 tRNA(Glu) + 30 tRNA(Gly) + 11 tRNA(His) + 48 tRNA(Ile) + 48 tRNA(Leu) + 38 tRNA(Lys) + 10 tRNA(Met) + 32 tRNA(Phe) + 31 tRNA(Pro) + 39 tRNA(Ser) + 31 tRNA(Thr) + 4 tRNA(Trp) + 20 tRNA(Tyr) + 31 tRNA(Val) + YMR110C_peptide  (cytoplasm)

18863. r_YMR113W_peptide_translation
   1714 H2O + 857 ATP + 857 GTP + 19 Ala-tRNA(Ala) + 19 Arg-tRNA(Arg) + 28 Asn-tRNA(Asn) + 19 Asp-tRNA(Asp) + 11 Cys-tRNA(Cys) + 17 Gln-tRNA(Gln) + 27 Glu-tRNA(Glu) + 29 Gly-tRNA(Gly) + 13 His-tRNA(His) + 31 Ile-tRNA(Ile) + 53 Leu-tRNA(Leu) + 23 Lys-tRNA(Lys) + 10 Met-tRNA(Met) + 12 Phe-tRNA(Phe) + 17 Pro-tRNA(Pro) + 25 Ser-tRNA(Ser) + 27 Thr-tRNA(Thr) + 4 Trp-tRNA(Trp) + 13 Tyr-tRNA(Tyr) + 31 Val-tRNA(Val) → 1714 H+ + 1714 phosphate + 857 ADP + 857 GDP + 19 tRNA(Ala) + 19 tRNA(Arg) + 28 tRNA(Asn) + 19 tRNA(Asp) + 11 tRNA(Cys) + 17 tRNA(Gln) + 27 tRNA(Glu) + 29 tRNA(Gly) + 13 tRNA(His) + 31 tRNA(Ile) + 53 tRNA(Leu) + 23 tRNA(Lys) + 10 tRNA(Met) + 12 tRNA(Phe) + 17 tRNA(Pro) + 25 tRNA(Ser) + 27 tRNA(Thr) + 4 tRNA(Trp) + 13 tRNA(Tyr) + 31 tRNA(Val) + YMR113W_peptide  (cytoplasm)

18864. r_YMR120C_peptide_translation
   2374 H2O + 1187 ATP + 1187 GTP + 61 Ala-tRNA(Ala) + 28 Arg-tRNA(Arg) + 24 Asn-tRNA(Asn) + 35 Asp-tRNA(Asp) + 6 Cys-tRNA(Cys) + 22 Gln-tRNA(Gln) + 38 Glu-tRNA(Glu) + 35 Gly-tRNA(Gly) + 12 His-tRNA(His) + 41 Ile-tRNA(Ile) + 49 Leu-tRNA(Leu) + 39 Lys-tRNA(Lys) + 7 Met-tRNA(Met) + 21 Phe-tRNA(Phe) + 31 Pro-tRNA(Pro) + 45 Ser-tRNA(Ser) + 24 Thr-tRNA(Thr) + 6 Trp-tRNA(Trp) + 22 Tyr-tRNA(Tyr) + 47 Val-tRNA(Val) → 2374 H+ + 2374 phosphate + 1187 ADP + 1187 GDP + 61 tRNA(Ala) + 28 tRNA(Arg) + 24 tRNA(Asn) + 35 tRNA(Asp) + 6 tRNA(Cys) + 22 tRNA(Gln) + 38 tRNA(Glu) + 35 tRNA(Gly) + 12 tRNA(His) + 41 tRNA(Ile) + 49 tRNA(Leu) + 39 tRNA(Lys) + 7 tRNA(Met) + 21 tRNA(Phe) + 31 tRNA(Pro) + 45 tRNA(Ser) + 24 tRNA(Thr) + 6 tRNA(Trp) + 22 tRNA(Tyr) + 47 tRNA(Val) + YMR120C_peptide  (cytoplasm)

18865. r_YMR145C_peptide_translation
   2246 H2O + 1123 ATP + 1123 GTP + 47 Ala-tRNA(Ala) + 25 Arg-tRNA(Arg) + 22 Asn-tRNA(Asn) + 32 Asp-tRNA(Asp) + 2 Cys-tRNA(Cys) + 19 Gln-tRNA(Gln) + 29 Glu-tRNA(Glu) + 33 Gly-tRNA(Gly) + 7 His-tRNA(His) + 26 Ile-tRNA(Ile) + 59 Leu-tRNA(Leu) + 51 Lys-tRNA(Lys) + 11 Met-tRNA(Met) + 24 Phe-tRNA(Phe) + 21 Pro-tRNA(Pro) + 43 Ser-tRNA(Ser) + 32 Thr-tRNA(Thr) + 7 Trp-tRNA(Trp) + 27 Tyr-tRNA(Tyr) + 44 Val-tRNA(Val) → 2246 H+ + 2246 phosphate + 1123 ADP + 1123 GDP + 47 tRNA(Ala) + 25 tRNA(Arg) + 22 tRNA(Asn) + 32 tRNA(Asp) + 2 tRNA(Cys) + 19 tRNA(Gln) + 29 tRNA(Glu) + 33 tRNA(Gly) + 7 tRNA(His) + 26 tRNA(Ile) + 59 tRNA(Leu) + 51 tRNA(Lys) + 11 tRNA(Met) + 24 tRNA(Phe) + 21 tRNA(Pro) + 43 tRNA(Ser) + 32 tRNA(Thr) + 7 tRNA(Trp) + 27 tRNA(Tyr) + 44 tRNA(Val) + YMR145C_peptide  (cytoplasm)

18866. r_YMR162C_peptide_translation
   6630 H2O + 3315 ATP + 3315 GTP + 85 Ala-tRNA(Ala) + 83 Arg-tRNA(Arg) + 104 Asn-tRNA(Asn) + 109 Asp-tRNA(Asp) + 21 Cys-tRNA(Cys) + 56 Gln-tRNA(Gln) + 97 Glu-tRNA(Glu) + 83 Gly-tRNA(Gly) + 33 His-tRNA(His) + 121 Ile-tRNA(Ile) + 152 Leu-tRNA(Leu) + 111 Lys-tRNA(Lys) + 50 Met-tRNA(Met) + 70 Phe-tRNA(Phe) + 55 Pro-tRNA(Pro) + 147 Ser-tRNA(Ser) + 106 Thr-tRNA(Thr) + 21 Trp-tRNA(Trp) + 62 Tyr-tRNA(Tyr) + 91 Val-tRNA(Val) → 6630 H+ + 6630 phosphate + 3315 ADP + 3315 GDP + 85 tRNA(Ala) + 83 tRNA(Arg) + 104 tRNA(Asn) + 109 tRNA(Asp) + 21 tRNA(Cys) + 56 tRNA(Gln) + 97 tRNA(Glu) + 83 tRNA(Gly) + 33 tRNA(His) + 121 tRNA(Ile) + 152 tRNA(Leu) + 111 tRNA(Lys) + 50 tRNA(Met) + 70 tRNA(Phe) + 55 tRNA(Pro) + 147 tRNA(Ser) + 106 tRNA(Thr) + 21 tRNA(Trp) + 62 tRNA(Tyr) + 91 tRNA(Val) + YMR162C_peptide  (cytoplasm)

18867. r_YMR165C_peptide_translation
   3454 H2O + 1727 ATP + 1727 GTP + 34 Ala-tRNA(Ala) + 38 Arg-tRNA(Arg) + 55 Asn-tRNA(Asn) + 77 Asp-tRNA(Asp) + 3 Cys-tRNA(Cys) + 22 Gln-tRNA(Gln) + 63 Glu-tRNA(Glu) + 53 Gly-tRNA(Gly) + 14 His-tRNA(His) + 45 Ile-tRNA(Ile) + 69 Leu-tRNA(Leu) + 60 Lys-tRNA(Lys) + 17 Met-tRNA(Met) + 30 Phe-tRNA(Phe) + 41 Pro-tRNA(Pro) + 111 Ser-tRNA(Ser) + 60 Thr-tRNA(Thr) + 5 Trp-tRNA(Trp) + 16 Tyr-tRNA(Tyr) + 50 Val-tRNA(Val) → 3454 H+ + 3454 phosphate + 1727 ADP + 1727 GDP + 34 tRNA(Ala) + 38 tRNA(Arg) + 55 tRNA(Asn) + 77 tRNA(Asp) + 3 tRNA(Cys) + 22 tRNA(Gln) + 63 tRNA(Glu) + 53 tRNA(Gly) + 14 tRNA(His) + 45 tRNA(Ile) + 69 tRNA(Leu) + 60 tRNA(Lys) + 17 tRNA(Met) + 30 tRNA(Phe) + 41 tRNA(Pro) + 111 tRNA(Ser) + 60 tRNA(Thr) + 5 tRNA(Trp) + 16 tRNA(Tyr) + 50 tRNA(Val) + YMR165C_peptide  (cytoplasm)

18868. r_YMR169C_peptide_translation
   2030 H2O + 1015 ATP + 1015 GTP + 43 Ala-tRNA(Ala) + 10 Arg-tRNA(Arg) + 22 Asn-tRNA(Asn) + 32 Asp-tRNA(Asp) + 6 Cys-tRNA(Cys) + 17 Gln-tRNA(Gln) + 30 Glu-tRNA(Glu) + 39 Gly-tRNA(Gly) + 4 His-tRNA(His) + 35 Ile-tRNA(Ile) + 37 Leu-tRNA(Leu) + 46 Lys-tRNA(Lys) + 9 Met-tRNA(Met) + 29 Phe-tRNA(Phe) + 24 Pro-tRNA(Pro) + 33 Ser-tRNA(Ser) + 33 Thr-tRNA(Thr) + 5 Trp-tRNA(Trp) + 16 Tyr-tRNA(Tyr) + 37 Val-tRNA(Val) → 2030 H+ + 2030 phosphate + 1015 ADP + 1015 GDP + 43 tRNA(Ala) + 10 tRNA(Arg) + 22 tRNA(Asn) + 32 tRNA(Asp) + 6 tRNA(Cys) + 17 tRNA(Gln) + 30 tRNA(Glu) + 39 tRNA(Gly) + 4 tRNA(His) + 35 tRNA(Ile) + 37 tRNA(Leu) + 46 tRNA(Lys) + 9 tRNA(Met) + 29 tRNA(Phe) + 24 tRNA(Pro) + 33 tRNA(Ser) + 33 tRNA(Thr) + 5 tRNA(Trp) + 16 tRNA(Tyr) + 37 tRNA(Val) + YMR169C_peptide  (cytoplasm)

18869. r_YMR170C_peptide_translation
   2030 H2O + 1015 ATP + 1015 GTP + 46 Ala-tRNA(Ala) + 9 Arg-tRNA(Arg) + 22 Asn-tRNA(Asn) + 34 Asp-tRNA(Asp) + 6 Cys-tRNA(Cys) + 19 Gln-tRNA(Gln) + 25 Glu-tRNA(Glu) + 39 Gly-tRNA(Gly) + 4 His-tRNA(His) + 33 Ile-tRNA(Ile) + 41 Leu-tRNA(Leu) + 43 Lys-tRNA(Lys) + 7 Met-tRNA(Met) + 29 Phe-tRNA(Phe) + 24 Pro-tRNA(Pro) + 35 Ser-tRNA(Ser) + 33 Thr-tRNA(Thr) + 6 Trp-tRNA(Trp) + 17 Tyr-tRNA(Tyr) + 35 Val-tRNA(Val) → 2030 H+ + 2030 phosphate + 1015 ADP + 1015 GDP + 46 tRNA(Ala) + 9 tRNA(Arg) + 22 tRNA(Asn) + 34 tRNA(Asp) + 6 tRNA(Cys) + 19 tRNA(Gln) + 25 tRNA(Glu) + 39 tRNA(Gly) + 4 tRNA(His) + 33 tRNA(Ile) + 41 tRNA(Leu) + 43 tRNA(Lys) + 7 tRNA(Met) + 29 tRNA(Phe) + 24 tRNA(Pro) + 35 tRNA(Ser) + 33 tRNA(Thr) + 6 tRNA(Trp) + 17 tRNA(Tyr) + 35 tRNA(Val) + YMR170C_peptide  (cytoplasm)

18870. r_YMR189W_peptide_translation
   4142 H2O + 2071 ATP + 2071 GTP + 74 Ala-tRNA(Ala) + 42 Arg-tRNA(Arg) + 53 Asn-tRNA(Asn) + 54 Asp-tRNA(Asp) + 17 Cys-tRNA(Cys) + 35 Gln-tRNA(Gln) + 55 Glu-tRNA(Glu) + 62 Gly-tRNA(Gly) + 34 His-tRNA(His) + 68 Ile-tRNA(Ile) + 116 Leu-tRNA(Leu) + 63 Lys-tRNA(Lys) + 28 Met-tRNA(Met) + 35 Phe-tRNA(Phe) + 57 Pro-tRNA(Pro) + 86 Ser-tRNA(Ser) + 61 Thr-tRNA(Thr) + 5 Trp-tRNA(Trp) + 34 Tyr-tRNA(Tyr) + 56 Val-tRNA(Val) → 4142 H+ + 4142 phosphate + 2071 ADP + 2071 GDP + 74 tRNA(Ala) + 42 tRNA(Arg) + 53 tRNA(Asn) + 54 tRNA(Asp) + 17 tRNA(Cys) + 35 tRNA(Gln) + 55 tRNA(Glu) + 62 tRNA(Gly) + 34 tRNA(His) + 68 tRNA(Ile) + 116 tRNA(Leu) + 63 tRNA(Lys) + 28 tRNA(Met) + 35 tRNA(Phe) + 57 tRNA(Pro) + 86 tRNA(Ser) + 61 tRNA(Thr) + 5 tRNA(Trp) + 34 tRNA(Tyr) + 56 tRNA(Val) + YMR189W_peptide  (cytoplasm)

18871. r_YMR202W_peptide_translation
   894 H2O + 447 ATP + 447 GTP + 17 Ala-tRNA(Ala) + 4 Arg-tRNA(Arg) + 10 Asn-tRNA(Asn) + 10 Asp-tRNA(Asp) + 2 Cys-tRNA(Cys) + 6 Gln-tRNA(Gln) + 11 Glu-tRNA(Glu) + 19 Gly-tRNA(Gly) + 8 His-tRNA(His) + 11 Ile-tRNA(Ile) + 27 Leu-tRNA(Leu) + 10 Lys-tRNA(Lys) + 10 Met-tRNA(Met) + 13 Phe-tRNA(Phe) + 8 Pro-tRNA(Pro) + 10 Ser-tRNA(Ser) + 18 Thr-tRNA(Thr) + 3 Trp-tRNA(Trp) + 14 Tyr-tRNA(Tyr) + 12 Val-tRNA(Val) → 894 H+ + 894 phosphate + 447 ADP + 447 GDP + 17 tRNA(Ala) + 4 tRNA(Arg) + 10 tRNA(Asn) + 10 tRNA(Asp) + 2 tRNA(Cys) + 6 tRNA(Gln) + 11 tRNA(Glu) + 19 tRNA(Gly) + 8 tRNA(His) + 11 tRNA(Ile) + 27 tRNA(Leu) + 10 tRNA(Lys) + 10 tRNA(Met) + 13 tRNA(Phe) + 8 tRNA(Pro) + 10 tRNA(Ser) + 18 tRNA(Thr) + 3 tRNA(Trp) + 14 tRNA(Tyr) + 12 tRNA(Val) + YMR202W_peptide  (cytoplasm)

18872. r_YMR205C_peptide_translation
   3842 H2O + 1921 ATP + 1921 GTP + 99 Ala-tRNA(Ala) + 52 Arg-tRNA(Arg) + 43 Asn-tRNA(Asn) + 50 Asp-tRNA(Asp) + 11 Cys-tRNA(Cys) + 27 Gln-tRNA(Gln) + 60 Glu-tRNA(Glu) + 70 Gly-tRNA(Gly) + 19 His-tRNA(His) + 56 Ile-tRNA(Ile) + 77 Leu-tRNA(Leu) + 50 Lys-tRNA(Lys) + 25 Met-tRNA(Met) + 26 Phe-tRNA(Phe) + 42 Pro-tRNA(Pro) + 77 Ser-tRNA(Ser) + 64 Thr-tRNA(Thr) + 10 Trp-tRNA(Trp) + 34 Tyr-tRNA(Tyr) + 68 Val-tRNA(Val) → 3842 H+ + 3842 phosphate + 1921 ADP + 1921 GDP + 99 tRNA(Ala) + 52 tRNA(Arg) + 43 tRNA(Asn) + 50 tRNA(Asp) + 11 tRNA(Cys) + 27 tRNA(Gln) + 60 tRNA(Glu) + 70 tRNA(Gly) + 19 tRNA(His) + 56 tRNA(Ile) + 77 tRNA(Leu) + 50 tRNA(Lys) + 25 tRNA(Met) + 26 tRNA(Phe) + 42 tRNA(Pro) + 77 tRNA(Ser) + 64 tRNA(Thr) + 10 tRNA(Trp) + 34 tRNA(Tyr) + 68 tRNA(Val) + YMR205C_peptide  (cytoplasm)

18873. r_YMR207C_peptide_translation
   8498 H2O + 4249 ATP + 4249 GTP + 109 Ala-tRNA(Ala) + 119 Arg-tRNA(Arg) + 117 Asn-tRNA(Asn) + 118 Asp-tRNA(Asp) + 21 Cys-tRNA(Cys) + 74 Gln-tRNA(Gln) + 149 Glu-tRNA(Glu) + 125 Gly-tRNA(Gly) + 43 His-tRNA(His) + 178 Ile-tRNA(Ile) + 209 Leu-tRNA(Leu) + 155 Lys-tRNA(Lys) + 45 Met-tRNA(Met) + 85 Phe-tRNA(Phe) + 92 Pro-tRNA(Pro) + 159 Ser-tRNA(Ser) + 94 Thr-tRNA(Thr) + 25 Trp-tRNA(Trp) + 81 Tyr-tRNA(Tyr) + 126 Val-tRNA(Val) → 8498 H+ + 8498 phosphate + 4249 ADP + 4249 GDP + 109 tRNA(Ala) + 119 tRNA(Arg) + 117 tRNA(Asn) + 118 tRNA(Asp) + 21 tRNA(Cys) + 74 tRNA(Gln) + 149 tRNA(Glu) + 125 tRNA(Gly) + 43 tRNA(His) + 178 tRNA(Ile) + 209 tRNA(Leu) + 155 tRNA(Lys) + 45 tRNA(Met) + 85 tRNA(Phe) + 92 tRNA(Pro) + 159 tRNA(Ser) + 94 tRNA(Thr) + 25 tRNA(Trp) + 81 tRNA(Tyr) + 126 tRNA(Val) + YMR207C_peptide  (cytoplasm)

18874. r_YMR208W_peptide_translation
   1778 H2O + 889 ATP + 889 GTP + 31 Ala-tRNA(Ala) + 9 Arg-tRNA(Arg) + 24 Asn-tRNA(Asn) + 27 Asp-tRNA(Asp) + 9 Cys-tRNA(Cys) + 15 Gln-tRNA(Gln) + 24 Glu-tRNA(Glu) + 30 Gly-tRNA(Gly) + 10 His-tRNA(His) + 30 Ile-tRNA(Ile) + 61 Leu-tRNA(Leu) + 30 Lys-tRNA(Lys) + 8 Met-tRNA(Met) + 21 Phe-tRNA(Phe) + 17 Pro-tRNA(Pro) + 38 Ser-tRNA(Ser) + 29 Thr-tRNA(Thr) + 3 Trp-tRNA(Trp) + 9 Tyr-tRNA(Tyr) + 19 Val-tRNA(Val) → 1778 H+ + 1778 phosphate + 889 ADP + 889 GDP + 31 tRNA(Ala) + 9 tRNA(Arg) + 24 tRNA(Asn) + 27 tRNA(Asp) + 9 tRNA(Cys) + 15 tRNA(Gln) + 24 tRNA(Glu) + 30 tRNA(Gly) + 10 tRNA(His) + 30 tRNA(Ile) + 61 tRNA(Leu) + 30 tRNA(Lys) + 8 tRNA(Met) + 21 tRNA(Phe) + 17 tRNA(Pro) + 38 tRNA(Ser) + 29 tRNA(Thr) + 3 tRNA(Trp) + 9 tRNA(Tyr) + 19 tRNA(Val) + YMR208W_peptide  (cytoplasm)

18875. r_YMR210W_peptide_translation
   1802 H2O + 901 ATP + 901 GTP + 21 Ala-tRNA(Ala) + 29 Arg-tRNA(Arg) + 28 Asn-tRNA(Asn) + 27 Asp-tRNA(Asp) + 7 Cys-tRNA(Cys) + 8 Gln-tRNA(Gln) + 27 Glu-tRNA(Glu) + 30 Gly-tRNA(Gly) + 12 His-tRNA(His) + 29 Ile-tRNA(Ile) + 39 Leu-tRNA(Leu) + 30 Lys-tRNA(Lys) + 10 Met-tRNA(Met) + 22 Phe-tRNA(Phe) + 28 Pro-tRNA(Pro) + 25 Ser-tRNA(Ser) + 28 Thr-tRNA(Thr) + 3 Trp-tRNA(Trp) + 25 Tyr-tRNA(Tyr) + 22 Val-tRNA(Val) → 1802 H+ + 1802 phosphate + 901 ADP + 901 GDP + 21 tRNA(Ala) + 29 tRNA(Arg) + 28 tRNA(Asn) + 27 tRNA(Asp) + 7 tRNA(Cys) + 8 tRNA(Gln) + 27 tRNA(Glu) + 30 tRNA(Gly) + 12 tRNA(His) + 29 tRNA(Ile) + 39 tRNA(Leu) + 30 tRNA(Lys) + 10 tRNA(Met) + 22 tRNA(Phe) + 28 tRNA(Pro) + 25 tRNA(Ser) + 28 tRNA(Thr) + 3 tRNA(Trp) + 25 tRNA(Tyr) + 22 tRNA(Val) + YMR210W_peptide  (cytoplasm)

18876. r_YMR217W_peptide_translation
   2106 H2O + 1053 ATP + 1053 GTP + 32 Ala-tRNA(Ala) + 20 Arg-tRNA(Arg) + 21 Asn-tRNA(Asn) + 29 Asp-tRNA(Asp) + 5 Cys-tRNA(Cys) + 16 Gln-tRNA(Gln) + 38 Glu-tRNA(Glu) + 43 Gly-tRNA(Gly) + 17 His-tRNA(His) + 42 Ile-tRNA(Ile) + 46 Leu-tRNA(Leu) + 38 Lys-tRNA(Lys) + 13 Met-tRNA(Met) + 21 Phe-tRNA(Phe) + 24 Pro-tRNA(Pro) + 26 Ser-tRNA(Ser) + 32 Thr-tRNA(Thr) + 7 Trp-tRNA(Trp) + 14 Tyr-tRNA(Tyr) + 42 Val-tRNA(Val) → 2106 H+ + 2106 phosphate + 1053 ADP + 1053 GDP + 32 tRNA(Ala) + 20 tRNA(Arg) + 21 tRNA(Asn) + 29 tRNA(Asp) + 5 tRNA(Cys) + 16 tRNA(Gln) + 38 tRNA(Glu) + 43 tRNA(Gly) + 17 tRNA(His) + 42 tRNA(Ile) + 46 tRNA(Leu) + 38 tRNA(Lys) + 13 tRNA(Met) + 21 tRNA(Phe) + 24 tRNA(Pro) + 26 tRNA(Ser) + 32 tRNA(Thr) + 7 tRNA(Trp) + 14 tRNA(Tyr) + 42 tRNA(Val) + YMR217W_peptide  (cytoplasm)

18877. r_YMR220W_peptide_translation
   1810 H2O + 905 ATP + 905 GTP + 33 Ala-tRNA(Ala) + 22 Arg-tRNA(Arg) + 17 Asn-tRNA(Asn) + 36 Asp-tRNA(Asp) + 6 Cys-tRNA(Cys) + 15 Gln-tRNA(Gln) + 25 Glu-tRNA(Glu) + 30 Gly-tRNA(Gly) + 15 His-tRNA(His) + 25 Ile-tRNA(Ile) + 38 Leu-tRNA(Leu) + 31 Lys-tRNA(Lys) + 7 Met-tRNA(Met) + 19 Phe-tRNA(Phe) + 17 Pro-tRNA(Pro) + 38 Ser-tRNA(Ser) + 23 Thr-tRNA(Thr) + 6 Trp-tRNA(Trp) + 17 Tyr-tRNA(Tyr) + 32 Val-tRNA(Val) → 1810 H+ + 1810 phosphate + 905 ADP + 905 GDP + 33 tRNA(Ala) + 22 tRNA(Arg) + 17 tRNA(Asn) + 36 tRNA(Asp) + 6 tRNA(Cys) + 15 tRNA(Gln) + 25 tRNA(Glu) + 30 tRNA(Gly) + 15 tRNA(His) + 25 tRNA(Ile) + 38 tRNA(Leu) + 31 tRNA(Lys) + 7 tRNA(Met) + 19 tRNA(Phe) + 17 tRNA(Pro) + 38 tRNA(Ser) + 23 tRNA(Thr) + 6 tRNA(Trp) + 17 tRNA(Tyr) + 32 tRNA(Val) + YMR220W_peptide  (cytoplasm)

18878. r_YMR226C_peptide_translation
   1074 H2O + 537 ATP + 537 GTP + 31 Ala-tRNA(Ala) + 12 Arg-tRNA(Arg) + 14 Asn-tRNA(Asn) + 17 Asp-tRNA(Asp) + Cys-tRNA(Cys) + 12 Gln-tRNA(Gln) + 16 Glu-tRNA(Glu) + 16 Gly-tRNA(Gly) + 3 His-tRNA(His) + 25 Ile-tRNA(Ile) + 24 Leu-tRNA(Leu) + 20 Lys-tRNA(Lys) + 4 Met-tRNA(Met) + 10 Phe-tRNA(Phe) + 9 Pro-tRNA(Pro) + 12 Ser-tRNA(Ser) + 19 Thr-tRNA(Thr) + 6 Tyr-tRNA(Tyr) + 17 Val-tRNA(Val) → 1074 H+ + 1074 phosphate + 537 ADP + 537 GDP + 31 tRNA(Ala) + 12 tRNA(Arg) + 14 tRNA(Asn) + 17 tRNA(Asp) + tRNA(Cys) + 12 tRNA(Gln) + 16 tRNA(Glu) + 16 tRNA(Gly) + 3 tRNA(His) + 25 tRNA(Ile) + 24 tRNA(Leu) + 20 tRNA(Lys) + 4 tRNA(Met) + 10 tRNA(Phe) + 9 tRNA(Pro) + 12 tRNA(Ser) + 19 tRNA(Thr) + 6 tRNA(Tyr) + 17 tRNA(Val) + YMR226C_peptide  (cytoplasm)

18879. r_YMR241W_peptide_translation
   1262 H2O + 631 ATP + 631 GTP + 23 Ala-tRNA(Ala) + 14 Arg-tRNA(Arg) + 18 Asn-tRNA(Asn) + 5 Asp-tRNA(Asp) + 3 Cys-tRNA(Cys) + 9 Gln-tRNA(Gln) + 16 Glu-tRNA(Glu) + 36 Gly-tRNA(Gly) + 3 His-tRNA(His) + 19 Ile-tRNA(Ile) + 24 Leu-tRNA(Leu) + 25 Lys-tRNA(Lys) + 10 Met-tRNA(Met) + 14 Phe-tRNA(Phe) + 11 Pro-tRNA(Pro) + 21 Ser-tRNA(Ser) + 24 Thr-tRNA(Thr) + 7 Trp-tRNA(Trp) + 8 Tyr-tRNA(Tyr) + 25 Val-tRNA(Val) → 1262 H+ + 1262 phosphate + 631 ADP + 631 GDP + 23 tRNA(Ala) + 14 tRNA(Arg) + 18 tRNA(Asn) + 5 tRNA(Asp) + 3 tRNA(Cys) + 9 tRNA(Gln) + 16 tRNA(Glu) + 36 tRNA(Gly) + 3 tRNA(His) + 19 tRNA(Ile) + 24 tRNA(Leu) + 25 tRNA(Lys) + 10 tRNA(Met) + 14 tRNA(Phe) + 11 tRNA(Pro) + 21 tRNA(Ser) + 24 tRNA(Thr) + 7 tRNA(Trp) + 8 tRNA(Tyr) + 25 tRNA(Val) + YMR241W_peptide  (cytoplasm)

18880. r_YMR243C_peptide_translation
   1774 H2O + 887 ATP + 887 GTP + 36 Ala-tRNA(Ala) + 18 Arg-tRNA(Arg) + 22 Asn-tRNA(Asn) + 26 Asp-tRNA(Asp) + 5 Cys-tRNA(Cys) + 13 Gln-tRNA(Gln) + 19 Glu-tRNA(Glu) + 27 Gly-tRNA(Gly) + 25 His-tRNA(His) + 45 Ile-tRNA(Ile) + 45 Leu-tRNA(Leu) + 12 Lys-tRNA(Lys) + 7 Met-tRNA(Met) + 16 Phe-tRNA(Phe) + 17 Pro-tRNA(Pro) + 51 Ser-tRNA(Ser) + 17 Thr-tRNA(Thr) + 5 Trp-tRNA(Trp) + 9 Tyr-tRNA(Tyr) + 28 Val-tRNA(Val) → 1774 H+ + 1774 phosphate + 887 ADP + 887 GDP + 36 tRNA(Ala) + 18 tRNA(Arg) + 22 tRNA(Asn) + 26 tRNA(Asp) + 5 tRNA(Cys) + 13 tRNA(Gln) + 19 tRNA(Glu) + 27 tRNA(Gly) + 25 tRNA(His) + 45 tRNA(Ile) + 45 tRNA(Leu) + 12 tRNA(Lys) + 7 tRNA(Met) + 16 tRNA(Phe) + 17 tRNA(Pro) + 51 tRNA(Ser) + 17 tRNA(Thr) + 5 tRNA(Trp) + 9 tRNA(Tyr) + 28 tRNA(Val) + YMR243C_peptide  (cytoplasm)

18881. r_YMR246W_peptide_translation
   2782 H2O + 1391 ATP + 1391 GTP + 47 Ala-tRNA(Ala) + 23 Arg-tRNA(Arg) + 32 Asn-tRNA(Asn) + 35 Asp-tRNA(Asp) + 12 Cys-tRNA(Cys) + 14 Gln-tRNA(Gln) + 53 Glu-tRNA(Glu) + 57 Gly-tRNA(Gly) + 14 His-tRNA(His) + 59 Ile-tRNA(Ile) + 58 Leu-tRNA(Leu) + 58 Lys-tRNA(Lys) + 15 Met-tRNA(Met) + 26 Phe-tRNA(Phe) + 32 Pro-tRNA(Pro) + 30 Ser-tRNA(Ser) + 44 Thr-tRNA(Thr) + 11 Trp-tRNA(Trp) + 25 Tyr-tRNA(Tyr) + 50 Val-tRNA(Val) → 2782 H+ + 2782 phosphate + 1391 ADP + 1391 GDP + 47 tRNA(Ala) + 23 tRNA(Arg) + 32 tRNA(Asn) + 35 tRNA(Asp) + 12 tRNA(Cys) + 14 tRNA(Gln) + 53 tRNA(Glu) + 57 tRNA(Gly) + 14 tRNA(His) + 59 tRNA(Ile) + 58 tRNA(Leu) + 58 tRNA(Lys) + 15 tRNA(Met) + 26 tRNA(Phe) + 32 tRNA(Pro) + 30 tRNA(Ser) + 44 tRNA(Thr) + 11 tRNA(Trp) + 25 tRNA(Tyr) + 50 tRNA(Val) + YMR246W_peptide  (cytoplasm)

18882. r_YMR250W_peptide_translation
   2346 H2O + 1173 ATP + 1173 GTP + 34 Ala-tRNA(Ala) + 23 Arg-tRNA(Arg) + 29 Asn-tRNA(Asn) + 29 Asp-tRNA(Asp) + 8 Cys-tRNA(Cys) + 22 Gln-tRNA(Gln) + 44 Glu-tRNA(Glu) + 38 Gly-tRNA(Gly) + 25 His-tRNA(His) + 30 Ile-tRNA(Ile) + 60 Leu-tRNA(Leu) + 39 Lys-tRNA(Lys) + 15 Met-tRNA(Met) + 26 Phe-tRNA(Phe) + 29 Pro-tRNA(Pro) + 48 Ser-tRNA(Ser) + 28 Thr-tRNA(Thr) + 9 Trp-tRNA(Trp) + 17 Tyr-tRNA(Tyr) + 33 Val-tRNA(Val) → 2346 H+ + 2346 phosphate + 1173 ADP + 1173 GDP + 34 tRNA(Ala) + 23 tRNA(Arg) + 29 tRNA(Asn) + 29 tRNA(Asp) + 8 tRNA(Cys) + 22 tRNA(Gln) + 44 tRNA(Glu) + 38 tRNA(Gly) + 25 tRNA(His) + 30 tRNA(Ile) + 60 tRNA(Leu) + 39 tRNA(Lys) + 15 tRNA(Met) + 26 tRNA(Phe) + 29 tRNA(Pro) + 48 tRNA(Ser) + 28 tRNA(Thr) + 9 tRNA(Trp) + 17 tRNA(Tyr) + 33 tRNA(Val) + YMR250W_peptide  (cytoplasm)

18883. r_YMR251W_peptide_translation
   1470 H2O + 735 ATP + 735 GTP + 23 Ala-tRNA(Ala) + 24 Arg-tRNA(Arg) + 20 Asn-tRNA(Asn) + 25 Asp-tRNA(Asp) + 5 Cys-tRNA(Cys) + 8 Gln-tRNA(Gln) + 23 Glu-tRNA(Glu) + 20 Gly-tRNA(Gly) + 11 His-tRNA(His) + 25 Ile-tRNA(Ile) + 28 Leu-tRNA(Leu) + 24 Lys-tRNA(Lys) + 3 Met-tRNA(Met) + 17 Phe-tRNA(Phe) + 20 Pro-tRNA(Pro) + 19 Ser-tRNA(Ser) + 23 Thr-tRNA(Thr) + 9 Trp-tRNA(Trp) + 20 Tyr-tRNA(Tyr) + 20 Val-tRNA(Val) → 1470 H+ + 1470 phosphate + 735 ADP + 735 GDP + 23 tRNA(Ala) + 24 tRNA(Arg) + 20 tRNA(Asn) + 25 tRNA(Asp) + 5 tRNA(Cys) + 8 tRNA(Gln) + 23 tRNA(Glu) + 20 tRNA(Gly) + 11 tRNA(His) + 25 tRNA(Ile) + 28 tRNA(Leu) + 24 tRNA(Lys) + 3 tRNA(Met) + 17 tRNA(Phe) + 20 tRNA(Pro) + 19 tRNA(Ser) + 23 tRNA(Thr) + 9 tRNA(Trp) + 20 tRNA(Tyr) + 20 tRNA(Val) + YMR251W_peptide  (cytoplasm)

18884. r_YMR256C_peptide_translation
   246 H2O + 123 ATP + 123 GTP + 8 Ala-tRNA(Ala) + 3 Arg-tRNA(Arg) + 2 Asn-tRNA(Asn) + 3 Gln-tRNA(Gln) + Gly-tRNA(Gly) + His-tRNA(His) + 6 Ile-tRNA(Ile) + 6 Leu-tRNA(Leu) + 6 Lys-tRNA(Lys) + 2 Met-tRNA(Met) + 3 Phe-tRNA(Phe) + 5 Pro-tRNA(Pro) + 3 Ser-tRNA(Ser) + 2 Thr-tRNA(Thr) + 2 Trp-tRNA(Trp) + 4 Tyr-tRNA(Tyr) + 4 Val-tRNA(Val) → 246 H+ + 246 phosphate + 123 ADP + 123 GDP + 8 tRNA(Ala) + 3 tRNA(Arg) + 2 tRNA(Asn) + 3 tRNA(Gln) + tRNA(Gly) + tRNA(His) + 6 tRNA(Ile) + 6 tRNA(Leu) + 6 tRNA(Lys) + 2 tRNA(Met) + 3 tRNA(Phe) + 5 tRNA(Pro) + 3 tRNA(Ser) + 2 tRNA(Thr) + 2 tRNA(Trp) + 4 tRNA(Tyr) + 4 tRNA(Val) + YMR256C_peptide  (cytoplasm)

18885. r_YMR261C_peptide_translation
   4222 H2O + 2111 ATP + 2111 GTP + 66 Ala-tRNA(Ala) + 43 Arg-tRNA(Arg) + 68 Asn-tRNA(Asn) + 57 Asp-tRNA(Asp) + 13 Cys-tRNA(Cys) + 40 Gln-tRNA(Gln) + 71 Glu-tRNA(Glu) + 40 Gly-tRNA(Gly) + 29 His-tRNA(His) + 68 Ile-tRNA(Ile) + 81 Leu-tRNA(Leu) + 67 Lys-tRNA(Lys) + 21 Met-tRNA(Met) + 50 Phe-tRNA(Phe) + 46 Pro-tRNA(Pro) + 122 Ser-tRNA(Ser) + 45 Thr-tRNA(Thr) + 13 Trp-tRNA(Trp) + 36 Tyr-tRNA(Tyr) + 79 Val-tRNA(Val) → 4222 H+ + 4222 phosphate + 2111 ADP + 2111 GDP + 66 tRNA(Ala) + 43 tRNA(Arg) + 68 tRNA(Asn) + 57 tRNA(Asp) + 13 tRNA(Cys) + 40 tRNA(Gln) + 71 tRNA(Glu) + 40 tRNA(Gly) + 29 tRNA(His) + 68 tRNA(Ile) + 81 tRNA(Leu) + 67 tRNA(Lys) + 21 tRNA(Met) + 50 tRNA(Phe) + 46 tRNA(Pro) + 122 tRNA(Ser) + 45 tRNA(Thr) + 13 tRNA(Trp) + 36 tRNA(Tyr) + 79 tRNA(Val) + YMR261C_peptide  (cytoplasm)

18886. r_YMR267W_peptide_translation
   1246 H2O + 623 ATP + 623 GTP + 8 Ala-tRNA(Ala) + 11 Arg-tRNA(Arg) + 22 Asn-tRNA(Asn) + 19 Asp-tRNA(Asp) + 4 Cys-tRNA(Cys) + 12 Gln-tRNA(Gln) + 21 Glu-tRNA(Glu) + 19 Gly-tRNA(Gly) + 8 His-tRNA(His) + 23 Ile-tRNA(Ile) + 30 Leu-tRNA(Leu) + 29 Lys-tRNA(Lys) + 5 Met-tRNA(Met) + 12 Phe-tRNA(Phe) + 16 Pro-tRNA(Pro) + 19 Ser-tRNA(Ser) + 17 Thr-tRNA(Thr) + 6 Trp-tRNA(Trp) + 11 Tyr-tRNA(Tyr) + 19 Val-tRNA(Val) → 1246 H+ + 1246 phosphate + 623 ADP + 623 GDP + 8 tRNA(Ala) + 11 tRNA(Arg) + 22 tRNA(Asn) + 19 tRNA(Asp) + 4 tRNA(Cys) + 12 tRNA(Gln) + 21 tRNA(Glu) + 19 tRNA(Gly) + 8 tRNA(His) + 23 tRNA(Ile) + 30 tRNA(Leu) + 29 tRNA(Lys) + 5 tRNA(Met) + 12 tRNA(Phe) + 16 tRNA(Pro) + 19 tRNA(Ser) + 17 tRNA(Thr) + 6 tRNA(Trp) + 11 tRNA(Tyr) + 19 tRNA(Val) + YMR267W_peptide  (cytoplasm)

18887. r_YMR271C_peptide_translation
   914 H2O + 457 ATP + 457 GTP + 21 Ala-tRNA(Ala) + 10 Arg-tRNA(Arg) + 9 Asn-tRNA(Asn) + 7 Asp-tRNA(Asp) + 3 Cys-tRNA(Cys) + 11 Gln-tRNA(Gln) + 15 Glu-tRNA(Glu) + 18 Gly-tRNA(Gly) + 2 His-tRNA(His) + 20 Ile-tRNA(Ile) + 20 Leu-tRNA(Leu) + 15 Lys-tRNA(Lys) + 4 Met-tRNA(Met) + 12 Phe-tRNA(Phe) + 6 Pro-tRNA(Pro) + 19 Ser-tRNA(Ser) + 11 Thr-tRNA(Thr) + 8 Tyr-tRNA(Tyr) + 17 Val-tRNA(Val) → 914 H+ + 914 phosphate + 457 ADP + 457 GDP + 21 tRNA(Ala) + 10 tRNA(Arg) + 9 tRNA(Asn) + 7 tRNA(Asp) + 3 tRNA(Cys) + 11 tRNA(Gln) + 15 tRNA(Glu) + 18 tRNA(Gly) + 2 tRNA(His) + 20 tRNA(Ile) + 20 tRNA(Leu) + 15 tRNA(Lys) + 4 tRNA(Met) + 12 tRNA(Phe) + 6 tRNA(Pro) + 19 tRNA(Ser) + 11 tRNA(Thr) + 8 tRNA(Tyr) + 17 tRNA(Val) + YMR271C_peptide  (cytoplasm)

18888. r_YMR272C_peptide_translation
   1542 H2O + 771 ATP + 771 GTP + 22 Ala-tRNA(Ala) + 10 Arg-tRNA(Arg) + 13 Asn-tRNA(Asn) + 24 Asp-tRNA(Asp) + 7 Cys-tRNA(Cys) + 7 Gln-tRNA(Gln) + 23 Glu-tRNA(Glu) + 20 Gly-tRNA(Gly) + 21 His-tRNA(His) + 12 Ile-tRNA(Ile) + 46 Leu-tRNA(Leu) + 27 Lys-tRNA(Lys) + 10 Met-tRNA(Met) + 29 Phe-tRNA(Phe) + 18 Pro-tRNA(Pro) + 18 Ser-tRNA(Ser) + 21 Thr-tRNA(Thr) + 9 Trp-tRNA(Trp) + 24 Tyr-tRNA(Tyr) + 24 Val-tRNA(Val) → 1542 H+ + 1542 phosphate + 771 ADP + 771 GDP + 22 tRNA(Ala) + 10 tRNA(Arg) + 13 tRNA(Asn) + 24 tRNA(Asp) + 7 tRNA(Cys) + 7 tRNA(Gln) + 23 tRNA(Glu) + 20 tRNA(Gly) + 21 tRNA(His) + 12 tRNA(Ile) + 46 tRNA(Leu) + 27 tRNA(Lys) + 10 tRNA(Met) + 29 tRNA(Phe) + 18 tRNA(Pro) + 18 tRNA(Ser) + 21 tRNA(Thr) + 9 tRNA(Trp) + 24 tRNA(Tyr) + 24 tRNA(Val) + YMR272C_peptide  (cytoplasm)

18889. r_YMR278W_peptide_translation
   2494 H2O + 1247 ATP + 1247 GTP + 38 Ala-tRNA(Ala) + 21 Arg-tRNA(Arg) + 32 Asn-tRNA(Asn) + 38 Asp-tRNA(Asp) + 6 Cys-tRNA(Cys) + 22 Gln-tRNA(Gln) + 43 Glu-tRNA(Glu) + 36 Gly-tRNA(Gly) + 19 His-tRNA(His) + 35 Ile-tRNA(Ile) + 50 Leu-tRNA(Leu) + 47 Lys-tRNA(Lys) + 18 Met-tRNA(Met) + 35 Phe-tRNA(Phe) + 35 Pro-tRNA(Pro) + 35 Ser-tRNA(Ser) + 30 Thr-tRNA(Thr) + 10 Trp-tRNA(Trp) + 28 Tyr-tRNA(Tyr) + 45 Val-tRNA(Val) → 2494 H+ + 2494 phosphate + 1247 ADP + 1247 GDP + 38 tRNA(Ala) + 21 tRNA(Arg) + 32 tRNA(Asn) + 38 tRNA(Asp) + 6 tRNA(Cys) + 22 tRNA(Gln) + 43 tRNA(Glu) + 36 tRNA(Gly) + 19 tRNA(His) + 35 tRNA(Ile) + 50 tRNA(Leu) + 47 tRNA(Lys) + 18 tRNA(Met) + 35 tRNA(Phe) + 35 tRNA(Pro) + 35 tRNA(Ser) + 30 tRNA(Thr) + 10 tRNA(Trp) + 28 tRNA(Tyr) + 45 tRNA(Val) + YMR278W_peptide  (cytoplasm)

18890. r_YMR281W_peptide_translation
   1222 H2O + 611 ATP + 611 GTP + 18 Ala-tRNA(Ala) + 13 Arg-tRNA(Arg) + 22 Asn-tRNA(Asn) + 15 Asp-tRNA(Asp) + 2 Cys-tRNA(Cys) + 11 Gln-tRNA(Gln) + 13 Glu-tRNA(Glu) + 7 Gly-tRNA(Gly) + 10 His-tRNA(His) + 28 Ile-tRNA(Ile) + 29 Leu-tRNA(Leu) + 20 Lys-tRNA(Lys) + 8 Met-tRNA(Met) + 17 Phe-tRNA(Phe) + 12 Pro-tRNA(Pro) + 22 Ser-tRNA(Ser) + 14 Thr-tRNA(Thr) + 5 Trp-tRNA(Trp) + 17 Tyr-tRNA(Tyr) + 22 Val-tRNA(Val) → 1222 H+ + 1222 phosphate + 611 ADP + 611 GDP + 18 tRNA(Ala) + 13 tRNA(Arg) + 22 tRNA(Asn) + 15 tRNA(Asp) + 2 tRNA(Cys) + 11 tRNA(Gln) + 13 tRNA(Glu) + 7 tRNA(Gly) + 10 tRNA(His) + 28 tRNA(Ile) + 29 tRNA(Leu) + 20 tRNA(Lys) + 8 tRNA(Met) + 17 tRNA(Phe) + 12 tRNA(Pro) + 22 tRNA(Ser) + 14 tRNA(Thr) + 5 tRNA(Trp) + 17 tRNA(Tyr) + 22 tRNA(Val) + YMR281W_peptide  (cytoplasm)

18891. r_YMR289W_peptide_translation
   1502 H2O + 751 ATP + 751 GTP + 14 Ala-tRNA(Ala) + 22 Arg-tRNA(Arg) + 21 Asn-tRNA(Asn) + 24 Asp-tRNA(Asp) + 8 Cys-tRNA(Cys) + 13 Gln-tRNA(Gln) + 26 Glu-tRNA(Glu) + 22 Gly-tRNA(Gly) + 5 His-tRNA(His) + 28 Ile-tRNA(Ile) + 37 Leu-tRNA(Leu) + 22 Lys-tRNA(Lys) + 14 Met-tRNA(Met) + 14 Phe-tRNA(Phe) + 12 Pro-tRNA(Pro) + 29 Ser-tRNA(Ser) + 23 Thr-tRNA(Thr) + 3 Trp-tRNA(Trp) + 15 Tyr-tRNA(Tyr) + 23 Val-tRNA(Val) → 1502 H+ + 1502 phosphate + 751 ADP + 751 GDP + 14 tRNA(Ala) + 22 tRNA(Arg) + 21 tRNA(Asn) + 24 tRNA(Asp) + 8 tRNA(Cys) + 13 tRNA(Gln) + 26 tRNA(Glu) + 22 tRNA(Gly) + 5 tRNA(His) + 28 tRNA(Ile) + 37 tRNA(Leu) + 22 tRNA(Lys) + 14 tRNA(Met) + 14 tRNA(Phe) + 12 tRNA(Pro) + 29 tRNA(Ser) + 23 tRNA(Thr) + 3 tRNA(Trp) + 15 tRNA(Tyr) + 23 tRNA(Val) + YMR289W_peptide  (cytoplasm)

18892. r_YMR293C_peptide_translation
   1862 H2O + 931 ATP + 931 GTP + 20 Ala-tRNA(Ala) + 19 Arg-tRNA(Arg) + 23 Asn-tRNA(Asn) + 26 Asp-tRNA(Asp) + 6 Cys-tRNA(Cys) + 5 Gln-tRNA(Gln) + 24 Glu-tRNA(Glu) + 37 Gly-tRNA(Gly) + 7 His-tRNA(His) + 34 Ile-tRNA(Ile) + 50 Leu-tRNA(Leu) + 37 Lys-tRNA(Lys) + 8 Met-tRNA(Met) + 22 Phe-tRNA(Phe) + 27 Pro-tRNA(Pro) + 49 Ser-tRNA(Ser) + 23 Thr-tRNA(Thr) + 17 Tyr-tRNA(Tyr) + 31 Val-tRNA(Val) → 1862 H+ + 1862 phosphate + 931 ADP + 931 GDP + 20 tRNA(Ala) + 19 tRNA(Arg) + 23 tRNA(Asn) + 26 tRNA(Asp) + 6 tRNA(Cys) + 5 tRNA(Gln) + 24 tRNA(Glu) + 37 tRNA(Gly) + 7 tRNA(His) + 34 tRNA(Ile) + 50 tRNA(Leu) + 37 tRNA(Lys) + 8 tRNA(Met) + 22 tRNA(Phe) + 27 tRNA(Pro) + 49 tRNA(Ser) + 23 tRNA(Thr) + 17 tRNA(Tyr) + 31 tRNA(Val) + YMR293C_peptide  (cytoplasm)

18893. r_YMR296C_peptide_translation
   2238 H2O + 1119 ATP + 1119 GTP + 36 Ala-tRNA(Ala) + 14 Arg-tRNA(Arg) + 29 Asn-tRNA(Asn) + 24 Asp-tRNA(Asp) + 12 Cys-tRNA(Cys) + 30 Gln-tRNA(Gln) + 33 Glu-tRNA(Glu) + 26 Gly-tRNA(Gly) + 12 His-tRNA(His) + 34 Ile-tRNA(Ile) + 58 Leu-tRNA(Leu) + 34 Lys-tRNA(Lys) + 11 Met-tRNA(Met) + 24 Phe-tRNA(Phe) + 30 Pro-tRNA(Pro) + 47 Ser-tRNA(Ser) + 38 Thr-tRNA(Thr) + 3 Trp-tRNA(Trp) + 24 Tyr-tRNA(Tyr) + 40 Val-tRNA(Val) → 2238 H+ + 2238 phosphate + 1119 ADP + 1119 GDP + 36 tRNA(Ala) + 14 tRNA(Arg) + 29 tRNA(Asn) + 24 tRNA(Asp) + 12 tRNA(Cys) + 30 tRNA(Gln) + 33 tRNA(Glu) + 26 tRNA(Gly) + 12 tRNA(His) + 34 tRNA(Ile) + 58 tRNA(Leu) + 34 tRNA(Lys) + 11 tRNA(Met) + 24 tRNA(Phe) + 30 tRNA(Pro) + 47 tRNA(Ser) + 38 tRNA(Thr) + 3 tRNA(Trp) + 24 tRNA(Tyr) + 40 tRNA(Val) + YMR296C_peptide  (cytoplasm)

18894. r_YMR298W_peptide_translation
   606 H2O + 303 ATP + 303 GTP + 7 Ala-tRNA(Ala) + 6 Arg-tRNA(Arg) + 5 Asn-tRNA(Asn) + 8 Asp-tRNA(Asp) + 5 Cys-tRNA(Cys) + 3 Gln-tRNA(Gln) + 11 Glu-tRNA(Glu) + 8 Gly-tRNA(Gly) + 5 His-tRNA(His) + 14 Ile-tRNA(Ile) + 8 Leu-tRNA(Leu) + 11 Lys-tRNA(Lys) + 3 Met-tRNA(Met) + 6 Phe-tRNA(Phe) + 12 Pro-tRNA(Pro) + 9 Ser-tRNA(Ser) + 9 Thr-tRNA(Thr) + 2 Trp-tRNA(Trp) + 10 Tyr-tRNA(Tyr) + 9 Val-tRNA(Val) → 606 H+ + 606 phosphate + 303 ADP + 303 GDP + 7 tRNA(Ala) + 6 tRNA(Arg) + 5 tRNA(Asn) + 8 tRNA(Asp) + 5 tRNA(Cys) + 3 tRNA(Gln) + 11 tRNA(Glu) + 8 tRNA(Gly) + 5 tRNA(His) + 14 tRNA(Ile) + 8 tRNA(Leu) + 11 tRNA(Lys) + 3 tRNA(Met) + 6 tRNA(Phe) + 12 tRNA(Pro) + 9 tRNA(Ser) + 9 tRNA(Thr) + 2 tRNA(Trp) + 10 tRNA(Tyr) + 9 tRNA(Val) + YMR298W_peptide  (cytoplasm)

18895. r_YMR300C_peptide_translation
   2046 H2O + 1023 ATP + 1023 GTP + 39 Ala-tRNA(Ala) + 31 Arg-tRNA(Arg) + 31 Asn-tRNA(Asn) + 31 Asp-tRNA(Asp) + 14 Cys-tRNA(Cys) + 12 Gln-tRNA(Gln) + 36 Glu-tRNA(Glu) + 41 Gly-tRNA(Gly) + 10 His-tRNA(His) + 32 Ile-tRNA(Ile) + 38 Leu-tRNA(Leu) + 29 Lys-tRNA(Lys) + 11 Met-tRNA(Met) + 20 Phe-tRNA(Phe) + 21 Pro-tRNA(Pro) + 28 Ser-tRNA(Ser) + 23 Thr-tRNA(Thr) + 25 Tyr-tRNA(Tyr) + 39 Val-tRNA(Val) → 2046 H+ + 2046 phosphate + 1023 ADP + 1023 GDP + 39 tRNA(Ala) + 31 tRNA(Arg) + 31 tRNA(Asn) + 31 tRNA(Asp) + 14 tRNA(Cys) + 12 tRNA(Gln) + 36 tRNA(Glu) + 41 tRNA(Gly) + 10 tRNA(His) + 32 tRNA(Ile) + 38 tRNA(Leu) + 29 tRNA(Lys) + 11 tRNA(Met) + 20 tRNA(Phe) + 21 tRNA(Pro) + 28 tRNA(Ser) + 23 tRNA(Thr) + 25 tRNA(Tyr) + 39 tRNA(Val) + YMR300C_peptide  (cytoplasm)

18896. r_YMR301C_peptide_translation
   2766 H2O + 1383 ATP + 1383 GTP + 49 Ala-tRNA(Ala) + 40 Arg-tRNA(Arg) + 34 Asn-tRNA(Asn) + 35 Asp-tRNA(Asp) + 4 Cys-tRNA(Cys) + 27 Gln-tRNA(Gln) + 29 Glu-tRNA(Glu) + 41 Gly-tRNA(Gly) + 11 His-tRNA(His) + 56 Ile-tRNA(Ile) + 80 Leu-tRNA(Leu) + 47 Lys-tRNA(Lys) + 16 Met-tRNA(Met) + 37 Phe-tRNA(Phe) + 23 Pro-tRNA(Pro) + 44 Ser-tRNA(Ser) + 46 Thr-tRNA(Thr) + 8 Trp-tRNA(Trp) + 16 Tyr-tRNA(Tyr) + 48 Val-tRNA(Val) → 2766 H+ + 2766 phosphate + 1383 ADP + 1383 GDP + 49 tRNA(Ala) + 40 tRNA(Arg) + 34 tRNA(Asn) + 35 tRNA(Asp) + 4 tRNA(Cys) + 27 tRNA(Gln) + 29 tRNA(Glu) + 41 tRNA(Gly) + 11 tRNA(His) + 56 tRNA(Ile) + 80 tRNA(Leu) + 47 tRNA(Lys) + 16 tRNA(Met) + 37 tRNA(Phe) + 23 tRNA(Pro) + 44 tRNA(Ser) + 46 tRNA(Thr) + 8 tRNA(Trp) + 16 tRNA(Tyr) + 48 tRNA(Val) + YMR301C_peptide  (cytoplasm)

18897. r_YMR303C_peptide_translation
   1398 H2O + 699 ATP + 699 GTP + 37 Ala-tRNA(Ala) + 8 Arg-tRNA(Arg) + 13 Asn-tRNA(Asn) + 15 Asp-tRNA(Asp) + 8 Cys-tRNA(Cys) + 6 Gln-tRNA(Gln) + 21 Glu-tRNA(Glu) + 42 Gly-tRNA(Gly) + 11 His-tRNA(His) + 22 Ile-tRNA(Ile) + 25 Leu-tRNA(Leu) + 24 Lys-tRNA(Lys) + 6 Met-tRNA(Met) + 8 Phe-tRNA(Phe) + 15 Pro-tRNA(Pro) + 24 Ser-tRNA(Ser) + 14 Thr-tRNA(Thr) + 5 Trp-tRNA(Trp) + 13 Tyr-tRNA(Tyr) + 32 Val-tRNA(Val) → 1398 H+ + 1398 phosphate + 699 ADP + 699 GDP + 37 tRNA(Ala) + 8 tRNA(Arg) + 13 tRNA(Asn) + 15 tRNA(Asp) + 8 tRNA(Cys) + 6 tRNA(Gln) + 21 tRNA(Glu) + 42 tRNA(Gly) + 11 tRNA(His) + 22 tRNA(Ile) + 25 tRNA(Leu) + 24 tRNA(Lys) + 6 tRNA(Met) + 8 tRNA(Phe) + 15 tRNA(Pro) + 24 tRNA(Ser) + 14 tRNA(Thr) + 5 tRNA(Trp) + 13 tRNA(Tyr) + 32 tRNA(Val) + YMR303C_peptide  (cytoplasm)

18898. r_YMR306W_peptide_translation
   7146 H2O + 3573 ATP + 3573 GTP + 92 Ala-tRNA(Ala) + 82 Arg-tRNA(Arg) + 80 Asn-tRNA(Asn) + 70 Asp-tRNA(Asp) + 26 Cys-tRNA(Cys) + 61 Gln-tRNA(Gln) + 103 Glu-tRNA(Glu) + 89 Gly-tRNA(Gly) + 38 His-tRNA(His) + 132 Ile-tRNA(Ile) + 206 Leu-tRNA(Leu) + 100 Lys-tRNA(Lys) + 44 Met-tRNA(Met) + 154 Phe-tRNA(Phe) + 75 Pro-tRNA(Pro) + 133 Ser-tRNA(Ser) + 96 Thr-tRNA(Thr) + 39 Trp-tRNA(Trp) + 81 Tyr-tRNA(Tyr) + 85 Val-tRNA(Val) → 7146 H+ + 7146 phosphate + 3573 ADP + 3573 GDP + 92 tRNA(Ala) + 82 tRNA(Arg) + 80 tRNA(Asn) + 70 tRNA(Asp) + 26 tRNA(Cys) + 61 tRNA(Gln) + 103 tRNA(Glu) + 89 tRNA(Gly) + 38 tRNA(His) + 132 tRNA(Ile) + 206 tRNA(Leu) + 100 tRNA(Lys) + 44 tRNA(Met) + 154 tRNA(Phe) + 75 tRNA(Pro) + 133 tRNA(Ser) + 96 tRNA(Thr) + 39 tRNA(Trp) + 81 tRNA(Tyr) + 85 tRNA(Val) + YMR306W_peptide  (cytoplasm)

18899. r_YMR313C_peptide_translation
   2574 H2O + 1287 ATP + 1287 GTP + 26 Ala-tRNA(Ala) + 30 Arg-tRNA(Arg) + 43 Asn-tRNA(Asn) + 24 Asp-tRNA(Asp) + 12 Cys-tRNA(Cys) + 22 Gln-tRNA(Gln) + 41 Glu-tRNA(Glu) + 27 Gly-tRNA(Gly) + 12 His-tRNA(His) + 54 Ile-tRNA(Ile) + 80 Leu-tRNA(Leu) + 43 Lys-tRNA(Lys) + 15 Met-tRNA(Met) + 27 Phe-tRNA(Phe) + 32 Pro-tRNA(Pro) + 43 Ser-tRNA(Ser) + 39 Thr-tRNA(Thr) + 7 Trp-tRNA(Trp) + 27 Tyr-tRNA(Tyr) + 39 Val-tRNA(Val) → 2574 H+ + 2574 phosphate + 1287 ADP + 1287 GDP + 26 tRNA(Ala) + 30 tRNA(Arg) + 43 tRNA(Asn) + 24 tRNA(Asp) + 12 tRNA(Cys) + 22 tRNA(Gln) + 41 tRNA(Glu) + 27 tRNA(Gly) + 12 tRNA(His) + 54 tRNA(Ile) + 80 tRNA(Leu) + 43 tRNA(Lys) + 15 tRNA(Met) + 27 tRNA(Phe) + 32 tRNA(Pro) + 43 tRNA(Ser) + 39 tRNA(Thr) + 7 tRNA(Trp) + 27 tRNA(Tyr) + 39 tRNA(Val) + YMR313C_peptide  (cytoplasm)

18900. r_YMR318C_peptide_translation
   1446 H2O + 723 ATP + 723 GTP + 19 Ala-tRNA(Ala) + 11 Arg-tRNA(Arg) + 10 Asn-tRNA(Asn) + 20 Asp-tRNA(Asp) + 10 Cys-tRNA(Cys) + 7 Gln-tRNA(Gln) + 25 Glu-tRNA(Glu) + 38 Gly-tRNA(Gly) + 11 His-tRNA(His) + 24 Ile-tRNA(Ile) + 24 Leu-tRNA(Leu) + 30 Lys-tRNA(Lys) + 12 Met-tRNA(Met) + 11 Phe-tRNA(Phe) + 18 Pro-tRNA(Pro) + 26 Ser-tRNA(Ser) + 12 Thr-tRNA(Thr) + 4 Trp-tRNA(Trp) + 17 Tyr-tRNA(Tyr) + 32 Val-tRNA(Val) → 1446 H+ + 1446 phosphate + 723 ADP + 723 GDP + 19 tRNA(Ala) + 11 tRNA(Arg) + 10 tRNA(Asn) + 20 tRNA(Asp) + 10 tRNA(Cys) + 7 tRNA(Gln) + 25 tRNA(Glu) + 38 tRNA(Gly) + 11 tRNA(His) + 24 tRNA(Ile) + 24 tRNA(Leu) + 30 tRNA(Lys) + 12 tRNA(Met) + 11 tRNA(Phe) + 18 tRNA(Pro) + 26 tRNA(Ser) + 12 tRNA(Thr) + 4 tRNA(Trp) + 17 tRNA(Tyr) + 32 tRNA(Val) + YMR318C_peptide  (cytoplasm)

18901. r_YMR319C_peptide_translation
   2214 H2O + 1107 ATP + 1107 GTP + 31 Ala-tRNA(Ala) + 30 Arg-tRNA(Arg) + 24 Asn-tRNA(Asn) + 32 Asp-tRNA(Asp) + 9 Cys-tRNA(Cys) + 17 Gln-tRNA(Gln) + 35 Glu-tRNA(Glu) + 38 Gly-tRNA(Gly) + 10 His-tRNA(His) + 53 Ile-tRNA(Ile) + 41 Leu-tRNA(Leu) + 23 Lys-tRNA(Lys) + 14 Met-tRNA(Met) + 28 Phe-tRNA(Phe) + 19 Pro-tRNA(Pro) + 34 Ser-tRNA(Ser) + 36 Thr-tRNA(Thr) + 16 Trp-tRNA(Trp) + 19 Tyr-tRNA(Tyr) + 44 Val-tRNA(Val) → 2214 H+ + 2214 phosphate + 1107 ADP + 1107 GDP + 31 tRNA(Ala) + 30 tRNA(Arg) + 24 tRNA(Asn) + 32 tRNA(Asp) + 9 tRNA(Cys) + 17 tRNA(Gln) + 35 tRNA(Glu) + 38 tRNA(Gly) + 10 tRNA(His) + 53 tRNA(Ile) + 41 tRNA(Leu) + 23 tRNA(Lys) + 14 tRNA(Met) + 28 tRNA(Phe) + 19 tRNA(Pro) + 34 tRNA(Ser) + 36 tRNA(Thr) + 16 tRNA(Trp) + 19 tRNA(Tyr) + 44 tRNA(Val) + YMR319C_peptide  (cytoplasm)

18902. r_YMR322C_peptide_translation
   954 H2O + 477 ATP + 477 GTP + 23 Ala-tRNA(Ala) + 9 Arg-tRNA(Arg) + 12 Asn-tRNA(Asn) + 15 Asp-tRNA(Asp) + Cys-tRNA(Cys) + Gln-tRNA(Gln) + 12 Glu-tRNA(Glu) + 21 Gly-tRNA(Gly) + 6 His-tRNA(His) + 19 Ile-tRNA(Ile) + 18 Leu-tRNA(Leu) + 19 Lys-tRNA(Lys) + 3 Met-tRNA(Met) + 15 Phe-tRNA(Phe) + 9 Pro-tRNA(Pro) + 15 Ser-tRNA(Ser) + 16 Thr-tRNA(Thr) + 2 Trp-tRNA(Trp) + 10 Tyr-tRNA(Tyr) + 12 Val-tRNA(Val) → 954 H+ + 954 phosphate + 477 ADP + 477 GDP + 23 tRNA(Ala) + 9 tRNA(Arg) + 12 tRNA(Asn) + 15 tRNA(Asp) + tRNA(Cys) + tRNA(Gln) + 12 tRNA(Glu) + 21 tRNA(Gly) + 6 tRNA(His) + 19 tRNA(Ile) + 18 tRNA(Leu) + 19 tRNA(Lys) + 3 tRNA(Met) + 15 tRNA(Phe) + 9 tRNA(Pro) + 15 tRNA(Ser) + 16 tRNA(Thr) + 2 tRNA(Trp) + 10 tRNA(Tyr) + 12 tRNA(Val) + YMR322C_peptide  (cytoplasm)

18903. r_YMR323W_peptide_translation
   1754 H2O + 877 ATP + 877 GTP + 46 Ala-tRNA(Ala) + 17 Arg-tRNA(Arg) + 21 Asn-tRNA(Asn) + 27 Asp-tRNA(Asp) + 7 Cys-tRNA(Cys) + 11 Gln-tRNA(Gln) + 30 Glu-tRNA(Glu) + 38 Gly-tRNA(Gly) + 10 His-tRNA(His) + 33 Ile-tRNA(Ile) + 37 Leu-tRNA(Leu) + 26 Lys-tRNA(Lys) + 9 Met-tRNA(Met) + 12 Phe-tRNA(Phe) + 16 Pro-tRNA(Pro) + 32 Ser-tRNA(Ser) + 19 Thr-tRNA(Thr) + 5 Trp-tRNA(Trp) + 14 Tyr-tRNA(Tyr) + 28 Val-tRNA(Val) → 1754 H+ + 1754 phosphate + 877 ADP + 877 GDP + 46 tRNA(Ala) + 17 tRNA(Arg) + 21 tRNA(Asn) + 27 tRNA(Asp) + 7 tRNA(Cys) + 11 tRNA(Gln) + 30 tRNA(Glu) + 38 tRNA(Gly) + 10 tRNA(His) + 33 tRNA(Ile) + 37 tRNA(Leu) + 26 tRNA(Lys) + 9 tRNA(Met) + 12 tRNA(Phe) + 16 tRNA(Pro) + 32 tRNA(Ser) + 19 tRNA(Thr) + 5 tRNA(Trp) + 14 tRNA(Tyr) + 28 tRNA(Val) + YMR323W_peptide  (cytoplasm)

18904. r_YNL003C_peptide_translation
   1142 H2O + 571 ATP + 571 GTP + 24 Ala-tRNA(Ala) + 14 Arg-tRNA(Arg) + 8 Asn-tRNA(Asn) + 6 Asp-tRNA(Asp) + 4 Cys-tRNA(Cys) + 10 Gln-tRNA(Gln) + 11 Glu-tRNA(Glu) + 27 Gly-tRNA(Gly) + 3 His-tRNA(His) + 20 Ile-tRNA(Ile) + 25 Leu-tRNA(Leu) + 16 Lys-tRNA(Lys) + 9 Met-tRNA(Met) + 15 Phe-tRNA(Phe) + 11 Pro-tRNA(Pro) + 28 Ser-tRNA(Ser) + 24 Thr-tRNA(Thr) + 5 Trp-tRNA(Trp) + 11 Tyr-tRNA(Tyr) + 14 Val-tRNA(Val) → 1142 H+ + 1142 phosphate + 571 ADP + 571 GDP + 24 tRNA(Ala) + 14 tRNA(Arg) + 8 tRNA(Asn) + 6 tRNA(Asp) + 4 tRNA(Cys) + 10 tRNA(Gln) + 11 tRNA(Glu) + 27 tRNA(Gly) + 3 tRNA(His) + 20 tRNA(Ile) + 25 tRNA(Leu) + 16 tRNA(Lys) + 9 tRNA(Met) + 15 tRNA(Phe) + 11 tRNA(Pro) + 28 tRNA(Ser) + 24 tRNA(Thr) + 5 tRNA(Trp) + 11 tRNA(Tyr) + 14 tRNA(Val) + YNL003C_peptide  (cytoplasm)

18905. r_YNL009W_peptide_translation
   1686 H2O + 843 ATP + 843 GTP + 24 Ala-tRNA(Ala) + 19 Arg-tRNA(Arg) + 18 Asn-tRNA(Asn) + 31 Asp-tRNA(Asp) + 2 Cys-tRNA(Cys) + 15 Gln-tRNA(Gln) + 24 Glu-tRNA(Glu) + 27 Gly-tRNA(Gly) + 7 His-tRNA(His) + 36 Ile-tRNA(Ile) + 35 Leu-tRNA(Leu) + 47 Lys-tRNA(Lys) + 16 Met-tRNA(Met) + 21 Phe-tRNA(Phe) + 12 Pro-tRNA(Pro) + 22 Ser-tRNA(Ser) + 29 Thr-tRNA(Thr) + 4 Trp-tRNA(Trp) + 12 Tyr-tRNA(Tyr) + 20 Val-tRNA(Val) → 1686 H+ + 1686 phosphate + 843 ADP + 843 GDP + 24 tRNA(Ala) + 19 tRNA(Arg) + 18 tRNA(Asn) + 31 tRNA(Asp) + 2 tRNA(Cys) + 15 tRNA(Gln) + 24 tRNA(Glu) + 27 tRNA(Gly) + 7 tRNA(His) + 36 tRNA(Ile) + 35 tRNA(Leu) + 47 tRNA(Lys) + 16 tRNA(Met) + 21 tRNA(Phe) + 12 tRNA(Pro) + 22 tRNA(Ser) + 29 tRNA(Thr) + 4 tRNA(Trp) + 12 tRNA(Tyr) + 20 tRNA(Val) + YNL009W_peptide  (cytoplasm)

18906. r_YNL029C_peptide_translation
   2094 H2O + 1047 ATP + 1047 GTP + 20 Ala-tRNA(Ala) + 27 Arg-tRNA(Arg) + 33 Asn-tRNA(Asn) + 38 Asp-tRNA(Asp) + 13 Cys-tRNA(Cys) + 16 Gln-tRNA(Gln) + 40 Glu-tRNA(Glu) + 27 Gly-tRNA(Gly) + 17 His-tRNA(His) + 36 Ile-tRNA(Ile) + 42 Leu-tRNA(Leu) + 33 Lys-tRNA(Lys) + 12 Met-tRNA(Met) + 41 Phe-tRNA(Phe) + 16 Pro-tRNA(Pro) + 29 Ser-tRNA(Ser) + 21 Thr-tRNA(Thr) + 11 Trp-tRNA(Trp) + 26 Tyr-tRNA(Tyr) + 25 Val-tRNA(Val) → 2094 H+ + 2094 phosphate + 1047 ADP + 1047 GDP + 20 tRNA(Ala) + 27 tRNA(Arg) + 33 tRNA(Asn) + 38 tRNA(Asp) + 13 tRNA(Cys) + 16 tRNA(Gln) + 40 tRNA(Glu) + 27 tRNA(Gly) + 17 tRNA(His) + 36 tRNA(Ile) + 42 tRNA(Leu) + 33 tRNA(Lys) + 12 tRNA(Met) + 41 tRNA(Phe) + 16 tRNA(Pro) + 29 tRNA(Ser) + 21 tRNA(Thr) + 11 tRNA(Trp) + 26 tRNA(Tyr) + 25 tRNA(Val) + YNL029C_peptide  (cytoplasm)